Cardiolipin Biosynthesis CL(i-14:0/a-15:0/a-21:0/a-25:0) (SMP0061233, PW062184)

Organism: Homo sapiens
Category: Disease

Description:
Cardiolipin (CL) is an important component of the inner mitochondrial membrane where it constitutes about 20% of the total lipid composition. It is essential for the optimal function of numerous enzymes that are involved in mitochondrial energy metabolism. (Wikipedia) Cardiolipin biosynthesis occurs mainly in the mitochondria, but there also exists an alternative synthesis route for CDP-diacylglycerol that takes place in the endoplasmic reticulum. This second route may supplement this pathway. All membrane-localized enzymes are coloured dark green in the image. First, dihydroxyacetone phosphate (or glycerone phosphate) from glycolysis is used by the cytosolic enzyme glycerol-3-phosphate dehydrogenase [NAD(+)] to synthesize sn-glycerol 3-phosphate. Second, the mitochondrial outer membrane enzyme glycerol-3-phosphate acyltransferase esterifies an acyl-group to the sn-1 position of sn-glycerol 3-phosphate to form 1-acyl-sn-glycerol 3-phosphate (lysophosphatidic acid or LPA). Third, the enzyme 1-acyl-sn-glycerol-3-phosphate acyltransferase converts LPA into phosphatidic acid (PA or 1,2-diacyl-sn-glycerol 3-phosphate) by esterifying an acyl-group to the sn-2 position of the glycerol backbone. PA is then transferred to the inner mitochondrial membrane to continue cardiolipin synthesis. Fourth, magnesium-dependent phosphatidate cytidylyltransferase catalyzes the conversion of PA into CDP-diacylglycerol. Fifth, CDP-diacylglycerol--glycerol-3-phosphate 3-phosphatidyltransferase synthesizes phosphatidylglycerophosphate (PGP). Sixth, phosphatidylglycerophosphatase and protein-tyrosine phosphatase dephosphorylates PGP to form phosphatidylglycerol (PG). Last, cardiolipin synthase catalyzes the synthesis of cardiolipin by transferring a phosphatidyl group from a second CDP-diacylglycerol to PG. It requires a divalent metal cation cofactor. Newly synthesized cardiolipins undergo remodeling, a process carried out by the enzyme tafazzin. A mutated tafazzin gene disrupts this post-synthetic remodeling and causes Barth syndrome (BTHS), an X-linked human disease (PMID: 16973164). BTHS patients seem to lack acyl specificity and consequently, many potential cardiolipin species can exist (PMID: 16226238).

Reactions:
1. NADH + Dihydroxyacetone phosphate + Hydrogen Ion => NAD + Glycerol 3-phosphate; catalysed by Glycerol-3-phosphate dehydrogenase [NAD(+)], cytoplasmic (GPD1)
2. Isotetradecanoyl-CoA + Glycerol 3-phosphate => Coenzyme A + LPA(i-14:0/0:0); catalysed by Glycerol-3-phosphate acyltransferase 1, mitochondrial (GPAM)
3. LPA(i-14:0/0:0) + Anteisopentadecanoyl-CoA => Coenzyme A + PA(i-14:0/a-15:0); catalysed by 1-acyl-sn-glycerol-3-phosphate acyltransferase epsilon (AGPAT5)
4. Cytidine triphosphate + PA(i-14:0/a-15:0) => CDP-DG(i-14:0/a-15:0) + Pyrophosphate; catalysed by Phosphatidate cytidylyltransferase 2 (CDS2); EC 2.7.7.41
5. CDP-DG(i-14:0/a-15:0) + Glycerol 3-phosphate => Cytidine monophosphate + PGP(i-14:0/a-15:0); catalysed by CDP-diacylglycerol--glycerol-3-phosphate 3-phosphatidyltransferase, mitochondrial (PGS1); EC 2.7.8.5
6. Water + PGP(i-14:0/a-15:0) => PG(i-14:0/a-15:0) + Phosphate; catalysed by Phosphatidylglycerophosphatase and protein-tyrosine phosphatase 1 (PTPMT1)
7. CDP-DG(a-21:0/a-25:0) + PG(i-14:0/a-15:0) => Cytidine monophosphate + CL(i-14:0/a-15:0/a-21:0/a-25:0); catalysed by Cardiolipin synthase (CRLS1)

Linked pathways:
Glycolysis via Dihydroxyacetone phosphate

Proteins:
Phosphatidate cytidylyltransferase 2 (CDS2, O95674); Cardiolipin synthase (CRLS1, Q9UJA2); CDP-diacylglycerol--glycerol-3-phosphate 3-phosphatidyltransferase, mitochondrial (PGS1, Q32NB8); Glycerol-3-phosphate acyltransferase 1, mitochondrial (GPAM, Q9HCL2); Glycerol-3-phosphate dehydrogenase [NAD(+)], cytoplasmic (GPD1, P21695); Phosphatidylglycerophosphatase and protein-tyrosine phosphatase 1 (PTPMT1, Q8WUK0); 1-acyl-sn-glycerol-3-phosphate acyltransferase epsilon (AGPAT5, Q9NUQ2)

Metabolites:
Anteisopentadecanoyl-CoA; CDP-DG(a-21:0/a-25:0); CDP-DG(i-14:0/a-15:0); CL(i-14:0/a-15:0/a-21:0/a-25:0); Coenzyme A; Cytidine monophosphate; Cytidine triphosphate; Dihydroxyacetone phosphate; Glycerol 3-phosphate; Hydrogen Ion; Isotetradecanoyl-CoA; LPA(i-14:0/0:0); NAD; NADH; PA(i-14:0/a-15:0); PG(i-14:0/a-15:0); PGP(i-14:0/a-15:0); Phosphate; Pyrophosphate; Water

References:
PMID 16678169, PMID 21173190, PMID 22409430, PMID 18238778, PMID 16460752, PMID 24549054, PMID 7772607, PMID 14702039, PMID 17974005